One subsystem of AGORA2 Streptococcus anginosus CCUG 39159, a genome-scale metabolic model of Streptococcus anginosus CCUG 39159, version 2.01: 3 reactions and 4 genes.

- glucosyl-galactosyl-glucosyl-inner core oligosaccharide lipid A + UDPglucose -> glucosyl-glucosyl-galactosyl-glucosyl-inner core oligosaccharide lipid A + H+ + UDP in the cytosol. glucosyltransferase III (LPS core synthesis) (EC 2.4.1.-), encoded by HMPREF1043_RS10685.
- CTP + 3-Deoxy-D-manno-2-octulosonate -> CMP-3-deoxy-D-manno-octulosonate + Diphosphate in the cytosol. 3-deoxy-manno-octulosonate cytidylyltransferase (EC 2.7.7.38), encoded by HMPREF1043_RS04195 or WP_003035312.1.
- dTDP-4-dehydro-6-deoxy-L-mannose(2-) + H+ + NADPH <-> dTDP-L-rhamnose + NADP+ in the cytosol. dTDP-4-dehydrorhamnose reductase, reversible (EC 1.1.1.133), encoded by HMPREF1043_RS08185 or HMPREF1043_RS08185.

Subsystem: Lipopolysaccharide biosynthesis